Fatty acid biosynthesis in Bacillus sp. OxB-1
Subsystem of KBase model GCF_000829195.1, a genome-scale metabolic model of Bacillus sp. OxB-1. It holds 28 reactions and 33 genes.
The model file names no subsystems; reactions are grouped by the subsystem or pathway that their identifiers have in BiGG, VMH, KEGG or MetaCyc, so a group may be only a fragment of its pathway.

- ATP + H2CO3 + Holo-[carboxylase] <-> ADP + Phosphate + H+ + Carboxybiotin-carboxyl-carrier protein in the cytosol. biotin-carboxyl-carrier-protein:carbon-dioxide ligase (ADP-forming) (EC 6.3.4.14), encoded by OXB_RS11930 and OXB_RS13800 and OXB_RS09890 and OXB_RS13795. KEGG R04385.
- NADH + 2 H+ + (2E)-Dodecenoyl-[acp] -> NAD + Dodecanoyl-ACP in the cytosol. Dodecanoyl-[acyl-carrier protein]:malonyl-CoA C-acyltransferase(decarboxylating, oxoacyl- and enoyl-reducing) (EC 1.3.1.9, 2.3.1.86), encoded by OXB_RS17690. KEGG R04724.
- Dodecanoyl-ACP + Malonyl-acyl-carrierprotein- -> CO2 + 3-oxotetradecanoyl-acp + ACP in the cytosol. dodecanoyl-[acyl-carrier-protein]:malonyl-[acyl-carrier-protein] C-acyltransferase (decarboxylating) (EC 2.3.1.179, 2.3.1.180, 2.3.1.41), encoded by OXB_RS09200 and OXB_RS13120 and OXB_RS09205. KEGG R04726.
- NADP + HMA <-> NADPH + 3-oxotetradecanoyl-acp in the cytosol. (3R)-3-Hydroxytetradecanoyl-[acyl-carrier-protein]:NADP+ oxidoreductase (EC 1.1.1.100, 2.3.1.85, 2.3.1.86), encoded by OXB_RS15775 and OXB_RS08995 and OXB_RS10225 and OXB_RS13080 and OXB_RS04110 and OXB_RS17685 and OXB_RS04745 and OXB_RS06080 and OXB_RS06085. KEGG R04566.
- CoA + H+ + hexadecanoyl-acp <-> Palmitoyl-CoA + ACP in the cytosol. [Acyl-carrier-protein] acetyltransferase, encoded by OXB_RS04145 and OXB_RS10220.
- H+ + Malonyl-CoA + ACP <-> CoA + Malonyl-acyl-carrierprotein- in the cytosol. Malonyl-CoA:[acyl-carrier-protein] S-malonyltransferase (EC 2.3.1.39, 2.3.1.85, 2.3.1.86), encoded by OXB_RS04145 and OXB_RS10220. KEGG R01626.
- Butyryl-ACP + Malonyl-acyl-carrierprotein- -> CO2 + 3-Oxohexanoyl-[acp] + ACP in the cytosol. butyryl-[acyl-carrier protein]:malonyl-[acyl-carrier-protein] C-acyltransferase (decarboxylating) (EC 2.3.1.179, 2.3.1.180, 2.3.1.41), encoded by OXB_RS09200 and OXB_RS13120 and OXB_RS09205. KEGG R04952.
- NADP + D-3-Hydroxyhexanoyl-[acp] <-> NADPH + 3-Oxohexanoyl-[acp] in the cytosol. (3R)-3-Hydroxyhexanoyl-[acyl-carrier-protein]:NADP+ oxidoreductase (EC 1.1.1.100, 2.3.1.85, 2.3.1.86), encoded by OXB_RS15775 and OXB_RS08995 and OXB_RS10225 and OXB_RS13080 and OXB_RS04110 and OXB_RS17685 and OXB_RS04745 and OXB_RS06080 and OXB_RS06085. KEGG R04953.
- Acetyl-CoA + ACP <-> CoA + Acetyl-ACP in the cytosol. acetyl-CoA:[acyl-carrier-protein] S-acetyltransferase (EC 2.3.1.179, 2.3.1.180, 2.3.1.38), encoded by OXB_RS09200 and OXB_RS13120 and OXB_RS09205. KEGG R01624.
- Malonyl-acyl-carrierprotein- + Acetyl-ACP -> CO2 + Acetoacetyl-ACP + ACP in the cytosol. Acyl-[acyl-carrier-protein]:malonyl-[acyl-carrier-protein] C-acyltransferase (decarboxylating) (EC 2.3.1.179, 2.3.1.180, 2.3.1.41), encoded by OXB_RS09200 and OXB_RS13120 and OXB_RS09205. KEGG R04355.
- NADP + (R)-3-Hydroxybutanoyl-[acyl-carrier protein] <-> NADPH + Acetoacetyl-ACP in the cytosol. (3R)-3-Hydroxybutanoyl-[acyl-carrier protein]:NADP+ oxidoreductase (EC 1.1.1.100, 2.3.1.85, 2.3.1.86), encoded by OXB_RS15775 and OXB_RS08995 and OXB_RS04110 and OXB_RS13080 and OXB_RS10225 and OXB_RS17685 and OXB_RS04745 and OXB_RS06080 and OXB_RS06085. KEGG R04533.
- H+ + Hexanoyl-ACP + Malonyl-acyl-carrierprotein- -> CO2 + 3-oxooctanoyl-acp + ACP in the cytosol. hexanoyl-[acyl-carrier protein]:malonyl-[acyl-carrier-protein] C-acyltransferase (decarboxylating) (EC 2.3.1.179, 2.3.1.180, 2.3.1.41), encoded by OXB_RS09200 and OXB_RS13120 and OXB_RS09205. KEGG R04957.
- NADP + (R)-3-Hydroxyoctanoyl-[acyl-carrier protein] <-> NADPH + H+ + 3-oxooctanoyl-acp in the cytosol. (3R)-3-Hydroxyoctanoyl-[acyl-carrier-protein]:NADP+ oxidoreductase (EC 1.1.1.100, 2.3.1.85, 2.3.1.86), encoded by OXB_RS15775 and OXB_RS08995 and OXB_RS10225 and OXB_RS13080 and OXB_RS04110 and OXB_RS17685 and OXB_RS04745 and OXB_RS06080 and OXB_RS06085. KEGG R04536.
- Decanoyl-ACP + Malonyl-acyl-carrierprotein- -> CO2 + 3-oxododecanoyl-acp + ACP in the cytosol. Decanoyl-[acyl-carrier protein]:malonyl-[acyl-carrier-protein] C-acyltransferase (decarboxylating) (EC 2.3.1.179, 2.3.1.180, 2.3.1.41), encoded by OXB_RS09200 and OXB_RS13120 and OXB_RS09205. KEGG R04963.
- NADP + D-3-Hydroxydodecanoyl-[acp] <-> NADPH + 3-oxododecanoyl-acp in the cytosol. (3R)-3-Hydroxydodecanoyl-[acyl-carrier-protein]:NADP+ oxidoreductase (EC 1.1.1.100, 2.3.1.85, 2.3.1.86), encoded by OXB_RS15775 and OXB_RS08995 and OXB_RS04110 and OXB_RS17685 and OXB_RS13080 and OXB_RS10225 and OXB_RS04745 and OXB_RS06080 and OXB_RS06085. KEGG R04964.
- Myristoyl-ACP + Malonyl-acyl-carrierprotein- -> CO2 + 3-oxohexadecanoyl-acp + ACP in the cytosol. Tetradecanoyl-[acyl-carrier protein]:malonyl-[acyl-carrier-protein] C-acyltransferase (decarboxylating) (EC 2.3.1.179, 2.3.1.180, 2.3.1.41), encoded by OXB_RS09200 and OXB_RS13120 and OXB_RS09205. KEGG R04968.
- NADP + R-3-hydroxypalmitoyl-acyl-carrierprotein- <-> NADPH + 3-oxohexadecanoyl-acp in the cytosol. (3R)-3-Hydroxypalmitoyl-[acyl-carrier-protein]:NADP+ oxidoreductase (EC 1.1.1.100, 2.3.1.85, 2.3.1.86), encoded by OXB_RS15775 and OXB_RS08995 and OXB_RS10225 and OXB_RS13080 and OXB_RS04110 and OXB_RS17685 and OXB_RS04745 and OXB_RS06080 and OXB_RS06085. KEGG R04543.
- Octanoyl-ACP + Malonyl-acyl-carrierprotein- -> CO2 + 3-oxodecanoyl-acp + ACP in the cytosol. Octanoyl-[acyl-carrier protein]:malonyl-[acyl-carrier-protein] C-acyltransferase (decarboxylating) (EC 2.3.1.179, 2.3.1.180, 2.3.1.41), encoded by OXB_RS09200 and OXB_RS13120 and OXB_RS09205. KEGG R04960.
- NADP + (R)-3-Hydroxydecanoyl-[acyl-carrier protein] <-> NADPH + H+ + 3-oxodecanoyl-acp in the cytosol. (3R)-3-Hydroxydecanoyl-[acyl-carrier-protein]:NADP+ oxidoreductase (EC 1.1.1.100, 2.3.1.85, 2.3.1.86), encoded by OXB_RS15775 and OXB_RS08995 and OXB_RS10225 and OXB_RS04110 and OXB_RS13080 and OXB_RS17685 and OXB_RS04745 and OXB_RS06080 and OXB_RS06085. KEGG R04534.
- NADH + 2 H+ + (2E)-Decenoyl-[acp] -> NAD + Decanoyl-ACP in the cytosol. Decanoyl-[acyl-carrier protein]:malonyl-CoA C-acyltransferase(decarboxylating, oxoacyl- and enoyl-reducing) (EC 1.3.1.9, 2.3.1.86), encoded by OXB_RS17690. KEGG R04961.
- NADH + 2 H+ + But-2-enoyl-[acyl-carrier protein] -> NAD + Butyryl-ACP in the cytosol. Butyryl-[acyl-carrier protein]:malonyl-CoA C-acyltransferase(decarboxylating, oxoacyl- and enoyl-reducing) (EC 1.3.1.9, 2.3.1.86), encoded by OXB_RS17690. KEGG R04429.
- NADH + H+ + (2E)-Octadecenoyl-[acp] <-> NAD + Stearoyl-[acyl-carrier protein] in the cytosol. rxn07579 (EC 1.3.1.-, 1.3.1.9), encoded by OXB_RS17690. KEGG R07765.
- ATP + CoA + hexadecenoate -> PPi + AMP + Hexadecenoyl-CoA in the cytosol. fatty-acid--CoA ligase (hexadecenoate), peroxisomal, encoded by OXB_RS12880 and OXB_RS11410 and OXB_RS01615 and OXB_RS13130 and OXB_RS03205 and OXB_RS06075 and OXB_RS02900 and OXB_RS13455 and OXB_RS13075 and OXB_RS03185 and OXB_RS06515 and OXB_RS15970 and OXB_RS08565 and OXB_RS04370.
- NADH + H+ + (2E)-Octenoyl-[acp] -> NAD + Octanoyl-ACP in the cytosol. Octanoyl-[acyl-carrier protein]:malonyl-CoA C-acyltransferase(decarboxylating, oxoacyl- and enoyl-reducing) (EC 1.3.1.9, 2.3.1.86), encoded by OXB_RS17690. KEGG R04958.
- ATP + CoA + Palmitate -> PPi + AMP + H+ + Palmitoyl-CoA in the cytosol. Palmitate:CoA ligase (AMP-forming) (EC 6.2.1.3), encoded by OXB_RS12880 and OXB_RS11410 and OXB_RS01615 and OXB_RS13130 and OXB_RS03205 and OXB_RS06075 and OXB_RS02900 and OXB_RS13455 and OXB_RS13075 and OXB_RS03185 and OXB_RS06515 and OXB_RS15970 and OXB_RS08565 and OXB_RS04370. KEGG R01280.
- NADH + H+ + (2E)-Hexadecenoyl-[acp] -> NAD + hexadecanoyl-acp in the cytosol. Hexadecanoyl-[acyl-carrier protein]:malonyl-CoA C-acyltransferase(decarboxylating, oxoacyl- and enoyl-reducing) (EC 1.3.1.9, 2.3.1.86), encoded by OXB_RS17690. KEGG R04969.
- NADH + 2 H+ + (2E)-Tetradecenoyl-[acp] -> NAD + Myristoyl-ACP in the cytosol. Tetradecanoyl-[acyl-carrier protein]:malonyl-CoA C-acyltransferase(decarboxylating, oxoacyl- and enoyl-reducing) (EC 1.3.1.9, 2.3.1.86), encoded by OXB_RS17690. KEGG R04966.
- NADH + H+ + (2E)-Hexenoyl-[acp] -> NAD + Hexanoyl-ACP in the cytosol. Hexanoyl-[acyl-carrier protein]:malonyl-CoA C-acyltransferase(decarboxylating, oxoacyl- and enoyl-reducing) (EC 1.3.1.9, 2.3.1.86), encoded by OXB_RS17690. KEGG R04955.

Genes: OXB_RS09200, OXB_RS13120, OXB_RS09205, OXB_RS11930, OXB_RS13800, OXB_RS09890, OXB_RS13795, OXB_RS17690, OXB_RS04145, OXB_RS10220, OXB_RS15775, OXB_RS08995, OXB_RS10225, OXB_RS13080, OXB_RS04110, OXB_RS17685, OXB_RS04745, OXB_RS06080, OXB_RS06085, OXB_RS12880, OXB_RS11410, OXB_RS01615, OXB_RS13130, OXB_RS03205, OXB_RS06075, OXB_RS02900, OXB_RS13455, OXB_RS13075, OXB_RS03185, OXB_RS06515, OXB_RS15970, OXB_RS08565, OXB_RS04370